Tropane, piperidine and pyridine alkaloid biosynthesis in Verminephrobacter eiseniae (strain EF01-2)
Subsystem of Path2Models BMID000000141883, a genome-scale metabolic model of Verminephrobacter eiseniae (strain EF01-2). It holds 5 reactions and 7 genes.
The model assigns no subsystems; reactions are grouped by the KEGG pathway of their KEGG reaction, so a group may be only a fragment of its pathway. Arrows are two-way because the pipeline did not curate directions.

reaction | equation | compartment | EC | gene rule | PMID
L-lysine carboxy-lyase (cadaverine-forming) | H(+) + L-lysinium(1+) <-> CO(2) + cadaverine | intracellular | 4.1.1.18 | VEIS_RS16955 [Veis_3498] or MetaCyc_GHY5_3541_MONOMER | -
L-Phenylalanine:2-oxoglutarate aminotransferase | 2-oxoglutarate + L-phenylalanine <-> keto-phenylpyruvate + L-glutamate | intracellular | 2.6.1.1, 2.6.1.24, 2.6.1.42, 2.6.1.5, 2.6.1.57, 2.6.1.58, 2.6.1.60, 2.6.1.7, 2.6.1.9 | VEIS_RS11610 [Veis_2370] or VEIS_RS21165 [Veis_4374] or VEIS_RS14130 [Veis_2902] or MetaCyc_GHY5_2850_MONOMER or MetaCyc_GHY5_2397_MONOMER | -
L-phenylalanine:pyruvate aminotransferase | pyruvate + L-phenylalanine <-> keto-phenylpyruvate + L-alanine zwitterion | intracellular | 2.6.1.58 | VEIS_RS11610 [Veis_2370] or VEIS_RS14130 [Veis_2902] or VEIS_RS21165 [Veis_4374] | -
(S)-2-Amino-6-oxohexanoate hydro-lyase (spontaneous) | H(+) + H2O + L-1-piperideine-6-carboxylate <-> allysine zwitterion | intracellular | 1.4.1.18 | - | -
L-Lysine:NAD+ 6-oxidoreductase (deaminating) | H2O + L-lysinium(1+) + NAD(+) <-> H(+) + NADH(2-) + NH4(+) + allysine zwitterion | intracellular | 1.4.1.18 | - | -

Genes: VEIS_RS16955, MetaCyc_GHY5_3541_MONOMER, VEIS_RS11610, VEIS_RS21165, VEIS_RS14130, MetaCyc_GHY5_2850_MONOMER, MetaCyc_GHY5_2397_MONOMER